# Cardiolipin Biosynthesis CL(i-13:0/a-21:0/i-14:0/i-14:0)[rac] (SMP0424928)

Organism: Mus musculus
Category: Metabolite Pathway / Metabolic

## Summary
Cardiolipin (CL) is an important component of the inner mitochondrial membrane where it constitutes about 20% of the total lipid composition. It is essential for the optimal function of numerous enzymes that are involved in mitochondrial energy metabolism (Wikipedia). Cardiolipin biosynthesis occurs mainly in the mitochondria, but there also exists an alternative synthesis route for CDP-diacylglycerol that takes place in the endoplasmic reticulum. This second route may supplement this pathway. All membrane-localized enzymes are coloured dark green in the image. First, dihydroxyacetone phosphate (or glycerone phosphate) from glycolysis is used by the cytosolic enzyme glycerol-3-phosphate dehydrogenase [NAD(+)] to synthesize sn-glycerol 3-phosphate. Second, the mitochondrial outer membrane enzyme glycerol-3-phosphate acyltransferase esterifies an acyl-group to the sn-1 position of sn-glycerol 3-phosphate to form 1-acyl-sn-glycerol 3-phosphate (lysophosphatidic acid or LPA). Third, the enzyme 1-acyl-sn-glycerol-3-phosphate acyltransferase converts LPA into phosphatidic acid (PA or 1,2-diacyl-sn-glycerol 3-phosphate) by esterifying an acyl-group to the sn-2 position of the glycerol backbone. PA is then transferred to the inner mitochondrial membrane to continue cardiolipin synthesis. Fourth, magnesium-dependent phosphatidate cytidylyltransferase catalyzes the conversion of PA into CDP-diacylglycerol. Fifth, CDP-diacylglycerol--glycerol-3-phosphate 3-phosphatidyltransferase synthesizes phosphatidylglycerophosphate (PGP). Sixth, phosphatidylglycerophosphatase and protein-tyrosine phosphatase dephosphorylates PGP to form phosphatidylglycerol (PG). Last, cardiolipin synthase catalyzes the synthesis of cardiolipin by transferring a phosphatidyl group from a second CDP-diacylglycerol to PG. It requires a divalent metal cation cofactor.

## References
PMID 3027100, PMID 3755721, PMID 3015943, PMID 1721057, PMID 16682971, PMID 16141072